D2R04 (sirno/niche_expansion_data): Fatty acid synthesis
Organism: an organism or community that the file does not name
15 reactions and 10 genes.
The model file names no subsystems; reactions are grouped by the subsystem or pathway that their identifiers have in BiGG, VMH, KEGG or MetaCyc, so a group may be only a fragment of its pathway.

reaction | equation | compartment | EC | gene rule | PMID
Fatty acid biosynthesis (n-C10:0) | Acetoacetyl-ACP + 11 H+ + 3 Malonyl-[acyl-carrier protein] + 8 Nicotinamide adenine dinucleotide phosphate - reduced → 3 Acyl carrier protein + 3 CO2 + Decanoyl-ACP (n-C10:0ACP) + 4 H2O + 8 Nicotinamide adenine dinucleotide phosphate | cytosol | - | SEED_fig_6666666_289149_peg_1045 or SEED_fig_6666666_289149_peg_2012 | -
Fatty acid biosynthesis (n-C12:0) | Decanoyl-ACP (n-C10:0ACP) + 3 H+ + Malonyl-[acyl-carrier protein] + 2 Nicotinamide adenine dinucleotide phosphate - reduced → Acyl carrier protein + CO2 + Dodecanoyl-ACP (n-C12:0ACP) + H2O + 2 Nicotinamide adenine dinucleotide phosphate | cytosol | - | SEED_fig_6666666_289149_peg_1045 or SEED_fig_6666666_289149_peg_2012 | -
Fatty acid biosynthesis (n-C14:0) | Dodecanoyl-ACP (n-C12:0ACP) + 3 H+ + Malonyl-[acyl-carrier protein] + 2 Nicotinamide adenine dinucleotide phosphate - reduced → Acyl carrier protein + CO2 + H2O + Myristoyl-ACP (n-C14:0ACP) + 2 Nicotinamide adenine dinucleotide phosphate | cytosol | - | SEED_fig_6666666_289149_peg_1045 or SEED_fig_6666666_289149_peg_2012 | -
Fatty acid biosynthesis (n-C16:0) | 3 H+ + Malonyl-[acyl-carrier protein] + Myristoyl-ACP (n-C14:0ACP) + 2 Nicotinamide adenine dinucleotide phosphate - reduced → Acyl carrier protein + CO2 + H2O + 2 Nicotinamide adenine dinucleotide phosphate + Palmitoyl-ACP (n-C16:0ACP) | cytosol | - | SEED_fig_6666666_289149_peg_1045 or SEED_fig_6666666_289149_peg_2012 | -
Fatty acid biosynthesis (n-C18:0) | 3 H+ + Malonyl-[acyl-carrier protein] + 2 Nicotinamide adenine dinucleotide phosphate - reduced + Palmitoyl-ACP (n-C16:0ACP) → Acyl carrier protein + CO2 + H2O + 2 Nicotinamide adenine dinucleotide phosphate + Octadecanoyl-ACP (n-C18:0ACP) | cytosol | - | SEED_fig_6666666_289149_peg_1045 or SEED_fig_6666666_289149_peg_2012 | -
Fatty acid biosynthesis (n-C20:0) | 3 H+ + Malonyl-[acyl-carrier protein] + 2 Nicotinamide adenine dinucleotide phosphate - reduced + Octadecanoyl-ACP (n-C18:0ACP) → Acyl carrier protein + CO2 + H2O + 2 Nicotinamide adenine dinucleotide phosphate + Eicosanoyl-ACP (n-C20:0) | cytosol | - | SEED_fig_6666666_289149_peg_1045 or SEED_fig_6666666_289149_peg_2012 | -
Fatty acid biosynthesis (n-C18:1) | 2 H+ + Malonyl-[acyl-carrier protein] + Nicotinamide adenine dinucleotide phosphate - reduced + Palmitoyl-ACP (n-C16:0ACP) → Acyl carrier protein + CO2 + H2O + Nicotinamide adenine dinucleotide phosphate + Cis-octadec-11-enoyl-[acyl-carrier protein] (n-C18:1) | cytosol | - | SEED_fig_6666666_289149_peg_1045 or SEED_fig_6666666_289149_peg_2012 | -
KAS HP2 | 2 H+ + Malonyl-[acyl-carrier protein] + Nicotinamide adenine dinucleotide phosphate - reduced + Palmitoyl-ACP (n-C16:0ACP) → (R)-3-Hydroxyoctadecanoyl-[acyl-carrier protein] + Acyl carrier protein + CO2 + Nicotinamide adenine dinucleotide phosphate | cytosol | - | SEED_fig_6666666_289149_peg_1045 or SEED_fig_6666666_289149_peg_2012 or (SEED_fig_6666666_289149_peg_113 and SEED_fig_6666666_289149_peg_1942 and SEED_fig_6666666_289149_peg_462) | -
Fatty acid biosynthesis (n-C16:1) | 2 H+ + Malonyl-[acyl-carrier protein] + Myristoyl-ACP (n-C14:0ACP) + Nicotinamide adenine dinucleotide phosphate - reduced → Acyl carrier protein + CO2 + H2O + Cis-hexadec-9-enoyl-[acyl-carrier protein] (n-C16:1) + Nicotinamide adenine dinucleotide phosphate | cytosol | - | SEED_fig_6666666_289149_peg_1045 or SEED_fig_6666666_289149_peg_2012 | -
KAS HP | 2 H+ + Malonyl-[acyl-carrier protein] + Myristoyl-ACP (n-C14:0ACP) + Nicotinamide adenine dinucleotide phosphate - reduced → R-3-hydroxypalmitoyl-[acyl-carrier protein] + Acyl carrier protein + CO2 + Nicotinamide adenine dinucleotide phosphate | cytosol | - | SEED_fig_6666666_289149_peg_1045 or SEED_fig_6666666_289149_peg_2012 | -
Fatty acid biosynthesis (n-C14:1) | Dodecanoyl-ACP (n-C12:0ACP) + 2 H+ + Malonyl-[acyl-carrier protein] + Nicotinamide adenine dinucleotide phosphate - reduced → Acyl carrier protein + CO2 + H2O + Nicotinamide adenine dinucleotide phosphate + Cis-tetradec-7-enoyl-[acyl-carrier protein] (n-C14:1) | cytosol | - | SEED_fig_6666666_289149_peg_1045 or SEED_fig_6666666_289149_peg_2012 | -
C180SN | Acetoacetyl-ACP + 23 H+ + 7 Malonyl-[acyl-carrier protein] + 16 Nicotinamide adenine dinucleotide phosphate - reduced → 7 Acyl carrier protein + 7 CO2 + 8 H2O + 16 Nicotinamide adenine dinucleotide phosphate + Octadecanoyl-ACP (n-C18:0ACP) | cytosol | - | SEED_fig_6666666_289149_peg_113 and SEED_fig_6666666_289149_peg_1942 and SEED_fig_6666666_289149_peg_462 | -
B-ketoacyl synthetase (octadecanoate) | Acetyl-CoA + 23 H+ + 8 Malonyl-CoA + 16 Nicotinamide adenine dinucleotide phosphate - reduced → 8 CO2 + 9 Coenzyme A + 7 H2O + 16 Nicotinamide adenine dinucleotide phosphate + Octadecanoate (n-C18:0) | cytosol | 2.3.1.41 | (SEED_fig_6666666_289149_peg_141 and SEED_fig_6666666_289149_peg_216) or (SEED_fig_6666666_289149_peg_113 and SEED_fig_6666666_289149_peg_964 and SEED_fig_6666666_289149_peg_967 and SEED_fig_6666666_289149_peg_968) or (SEED_fig_6666666_289149_peg_1942 and SEED_fig_6666666_289149_peg_216 and SEED_fig_6666666_289149_peg_964 and SEED_fig_6666666_289149_peg_967 and SEED_fig_6666666_289149_peg_968) | -
B-ketoacyl synthetase (n-C18:1) | Acetyl-CoA + 22 H+ + 8 Malonyl-CoA + 15 Nicotinamide adenine dinucleotide phosphate - reduced → 8 CO2 + 9 Coenzyme A + 7 H2O + 15 Nicotinamide adenine dinucleotide phosphate + Octadecenoate (n-C18:1) | cytosol | - | (SEED_fig_6666666_289149_peg_141 and SEED_fig_6666666_289149_peg_216) or (SEED_fig_6666666_289149_peg_113 and SEED_fig_6666666_289149_peg_964 and SEED_fig_6666666_289149_peg_967 and SEED_fig_6666666_289149_peg_968) or (SEED_fig_6666666_289149_peg_1942 and SEED_fig_6666666_289149_peg_216 and SEED_fig_6666666_289149_peg_964 and SEED_fig_6666666_289149_peg_967 and SEED_fig_6666666_289149_peg_968) | -
B-ketoacyl synthetase (n-C16:1) | Acetyl-CoA + 19 H+ + 7 Malonyl-CoA + 13 Nicotinamide adenine dinucleotide phosphate - reduced → 7 CO2 + 8 Coenzyme A + 6 H2O + Hexadecenoate (n-C16:1) + 13 Nicotinamide adenine dinucleotide phosphate | cytosol | - | (SEED_fig_6666666_289149_peg_141 and SEED_fig_6666666_289149_peg_216) or (SEED_fig_6666666_289149_peg_113 and SEED_fig_6666666_289149_peg_964 and SEED_fig_6666666_289149_peg_967 and SEED_fig_6666666_289149_peg_968) or (SEED_fig_6666666_289149_peg_1942 and SEED_fig_6666666_289149_peg_216 and SEED_fig_6666666_289149_peg_964 and SEED_fig_6666666_289149_peg_967 and SEED_fig_6666666_289149_peg_968) | -

Genes: SEED_fig_6666666_289149_peg_1045, SEED_fig_6666666_289149_peg_2012, SEED_fig_6666666_289149_peg_113, SEED_fig_6666666_289149_peg_1942, SEED_fig_6666666_289149_peg_462, SEED_fig_6666666_289149_peg_141, SEED_fig_6666666_289149_peg_216, SEED_fig_6666666_289149_peg_964, SEED_fig_6666666_289149_peg_967, SEED_fig_6666666_289149_peg_968